Pathway: Biosynthesis of cofactors - Polynucleobacter sp. TUM22923
KEGG pathway polt01240
Organism: Polynucleobacter sp. TUM22923 (Prokaryotes > Bacteria > Betaproteobacteria > Polynucleobacter)
Genes are placed on KEGG's reference pathway by orthology. The organism may not use every step.
Only part of this genome's gene assignments is listed here.
Class: Pathway map

[Heme biosynthesis, plants and bacteria, glutamate => heme (module M00121, complete in this genome)]
1. L-Glutamate => L-Glutamyl-tRNA(Glu). tRNA(Glu) + L-Glutamate + ATP <=> L-Glutamyl-tRNA(Glu) + Diphosphate + AMP (R05578, EC 6.1.1.17). Catalysed by glutamyl-tRNA synthetase: gltX (TUM22923_08310).
2. L-Glutamyl-tRNA(Glu) => (S)-4-Amino-5-oxopentanoate. L-Glutamyl-tRNA(Glu) + NADPH + H+ <=> (S)-4-Amino-5-oxopentanoate + tRNA(Glu) + NADP+ (R04109, EC 1.2.1.70). Catalysed by glutamyl-tRNA reductase: hemA (TUM22923_01310).
3. (S)-4-Amino-5-oxopentanoate => 5-Aminolevulinate. 5-Aminolevulinate <=> (S)-4-Amino-5-oxopentanoate (R02272, EC 5.4.3.8). Catalysed by glutamate-1-semialdehyde 2,1-aminomutase: hemL (TUM22923_02350).
4. 5-Aminolevulinate => Porphobilinogen. 2 5-Aminolevulinate <=> Porphobilinogen + 2 H2O (R00036, EC 4.2.1.24). Catalysed by porphobilinogen synthase: hemB (TUM22923_00780).
5. Porphobilinogen => Hydroxymethylbilane. 4 Porphobilinogen + H2O <=> Hydroxymethylbilane + 4 Ammonia (R00084, EC 2.5.1.61). Catalysed by hydroxymethylbilane synthase: hemC (TUM22923_04370).
6. Hydroxymethylbilane => Uroporphyrinogen III. Reaction R03165.
7. Uroporphyrinogen III => Coproporphyrinogen III. Uroporphyrinogen III <=> Coproporphyrinogen III + 4 CO2 (R03197, EC 4.1.1.37). Catalysed by uroporphyrinogen decarboxylase: hemE (TUM22923_00250).
8. Coproporphyrinogen III => Protoporphyrinogen IX. Coproporphyrinogen III + Oxygen <=> Protoporphyrinogen IX + 2 CO2 + 2 H2O (R03220, EC 1.3.3.3). Catalysed by coproporphyrinogen III oxidase: hemF (TUM22923_04040).
9. Protoporphyrinogen IX => Protoporphyrin. Reaction R03222 or R09489 or R12605.
10. Protoporphyrin => Heme. Protoporphyrin + Fe2+ <=> Heme + 2 H+ (R00310, EC 4.98.1.1). Catalysed by protoporphyrin/coproporphyrin ferrochelatase: hemH (TUM22923_15050).

[Tetrahydrofolate biosynthesis, GTP => THF (module M00126, complete in this genome)]
1. GTP => Formamidopyrimidine nucleoside triphosphate. GTP + H2O <=> Formamidopyrimidine nucleoside triphosphate (R00428, EC 3.5.4.16). Catalysed by GTP cyclohydrolase IA: folE (TUM22923_03030).
2. Formamidopyrimidine nucleoside triphosphate => 2,5-Diaminopyrimidine nucleoside triphosphate. Formamidopyrimidine nucleoside triphosphate + H2O <=> 2,5-Diaminopyrimidine nucleoside triphosphate + Formate (R05046, EC 3.5.4.16). Catalysed by GTP cyclohydrolase IA: folE.
3. 2,5-Diaminopyrimidine nucleoside triphosphate <=> 2,5-Diamino-6-(5'-triphosphoryl-3',4'-trihydroxy-2'-oxopentyl)-amino-4-oxopyrimidine (R05048, EC 3.5.4.16). Catalysed by GTP cyclohydrolase IA: folE.
4. 2,5-Diamino-6-(5'-triphosphoryl-3',4'-trihydroxy-2'-oxopentyl)-amino-4-oxopyrimidine => 7,8-Dihydroneopterin 3'-triphosphate. 7,8-Dihydroneopterin 3'-triphosphate + H2O <=> 2,5-Diamino-6-(5'-triphosphoryl-3',4'-trihydroxy-2'-oxopentyl)-amino-4-oxopyrimidine (R04639, EC 3.5.4.16). Catalysed by GTP cyclohydrolase IA: folE.
5. 7,8-Dihydroneopterin 3'-triphosphate => Dihydroneopterin phosphate. 7,8-Dihydroneopterin 3'-triphosphate + H2O <=> Dihydroneopterin phosphate + Diphosphate (R04638, EC 3.6.1.67). Catalysed by dihydroneopterin triphosphate diphosphatase: ntpA (TUM22923_16310).
6. Dihydroneopterin phosphate => 7,8-Dihydroneopterin. Reaction R04621.
7. 7,8-Dihydroneopterin => 6-(Hydroxymethyl)-7,8-dihydropterin. 7,8-Dihydroneopterin <=> Glycolaldehyde + 6-(Hydroxymethyl)-7,8-dihydropterin (R03504, EC 4.1.2.25). Catalysed by 7,8-dihydroneopterin aldolase/epimerase/oxygenase: folB (TUM22923_17350).
8. 6-(Hydroxymethyl)-7,8-dihydropterin => 6-Hydroxymethyl-7,8-dihydropterin diphosphate. ATP + 6-(Hydroxymethyl)-7,8-dihydropterin <=> AMP + 6-Hydroxymethyl-7,8-dihydropterin diphosphate (R03503, EC 2.7.6.3). Catalysed by 2-amino-4-hydroxy-6-hydroxymethyldihydropteridine diphosphokinase: folK (TUM22923_15000).
9. From the product of step 7: 6-(Hydroxymethyl)-7,8-dihydropterin => Dihydropteroate. 6-(Hydroxymethyl)-7,8-dihydropterin + 4-Aminobenzoate <=> Dihydropteroate + H2O (R03066, EC 2.5.1.15). Catalysed by dihydropteroate synthase: folP (TUM22923_06750).
10. From the product of step 8: 6-Hydroxymethyl-7,8-dihydropterin diphosphate => Dihydropteroate. 6-Hydroxymethyl-7,8-dihydropterin diphosphate + 4-Aminobenzoate <=> Diphosphate + Dihydropteroate (R03067, EC 2.5.1.15). Catalysed by dihydropteroate synthase: folP.
11. Dihydropteroate => Dihydrofolate. ATP + Dihydropteroate + L-Glutamate <=> ADP + Orthophosphate + Dihydrofolate (R02237, EC 6.3.2.12, 6.3.2.17). Catalysed by dihydrofolate synthase / folylpolyglutamate synthase: folC (TUM22923_08820).
12. Dihydrofolate <=> Tetrahydrofolate. Tetrahydrofolate + NAD+ <=> Dihydrofolate + NADH + H+ (R00936, EC 1.5.1.3). Catalysed by dihydrofolate reductase: folA (TUM22923_12540). Alternatively: Tetrahydrofolate + NADP+ <=> Dihydrofolate + NADPH + H+ (R00939, EC 1.5.1.3). Catalysed by dihydrofolate reductase: folA.

[Pyrimidine ribonucleotide biosynthesis, UMP => UDP/UTP,CDP/CTP (module M00052, complete in this genome)]
1. UMP <=> UDP. ATP + UMP <=> ADP + UDP (R00158, EC 2.7.4.22). Catalysed by uridylate kinase: pyrH (TUM22923_11210).
2. UDP <=> UTP. ATP + UDP <=> ADP + UTP (R00156, EC 2.7.4.6). Catalysed by nucleoside-diphosphate kinase: ndk (TUM22923_09750).
3. UTP => CTP. ATP + UTP + Ammonia <=> ADP + Orthophosphate + CTP (R00571, EC 6.3.4.2). Catalysed by CTP synthase: pyrG (TUM22923_08260). Alternatively: ATP + UTP + L-Glutamine + H2O <=> ADP + Orthophosphate + CTP + L-Glutamate (R00573, EC 6.3.4.2). Catalysed by CTP synthase: pyrG.
4. CTP <=> CDP. ATP + CDP <=> ADP + CTP (R00570, EC 2.7.4.6). Catalysed by nucleoside-diphosphate kinase: ndk.

[NAD biosynthesis, aspartate => quinolinate => NAD (module M00115, complete in this genome)]
1. L-Aspartate => Iminoaspartate. L-Aspartate + Oxygen <=> Iminoaspartate + Hydrogen peroxide (R00481, EC 1.4.3.16). Catalysed by L-aspartate oxidase: nadB (TUM22923_05840).
2. Iminoaspartate => Quinolinate. Quinolinate + 2 H2O + Orthophosphate <=> Iminoaspartate + Glycerone phosphate (R04292, EC 2.5.1.72). Catalysed by quinolinate synthase: nadA (TUM22923_05870).
3. Quinolinate => Nicotinate D-ribonucleotide. Nicotinate D-ribonucleotide + Diphosphate + CO2 <=> Quinolinate + 5-Phospho-alpha-D-ribose 1-diphosphate (R03348, EC 2.4.2.19). Catalysed by nicotinate-nucleotide pyrophosphorylase (carboxylating): nadC (TUM22923_05860).
4. Nicotinate D-ribonucleotide => Deamino-NAD+. ATP + Nicotinate D-ribonucleotide <=> Diphosphate + Deamino-NAD+ (R03005, EC 2.7.7.18). Catalysed by nicotinate-nucleotide adenylyltransferase: nadD (TUM22923_04030).
5. Deamino-NAD+ => NAD+. ATP + Deamino-NAD+ + L-Glutamine + H2O <=> AMP + Diphosphate + NAD+ + L-Glutamate (R00257, EC 6.3.5.1). Catalysed by NAD+ synthase (glutamine-hydrolysing): nadE (TUM22923_04630).

[Biotin biosynthesis, pimeloyl-ACP/CoA => biotin (module M00123, complete in this genome)]
1. Pimeloyl-[acyl-carrier protein] => 8-Amino-7-oxononanoate. Pimeloyl-[acyl-carrier protein] + L-Alanine <=> 8-Amino-7-oxononanoate + Acyl-carrier protein + CO2 (R10124, EC 2.3.1.47). Catalysed by 8-amino-7-oxononanoate synthase: bioF (TUM22923_01510).
2. New starting compound: Pimeloyl-CoA => 8-Amino-7-oxononanoate. Pimeloyl-CoA + L-Alanine <=> 8-Amino-7-oxononanoate + CoA + CO2 (R03210, EC 2.3.1.47). Catalysed by 8-amino-7-oxononanoate synthase: bioF.
3. 8-Amino-7-oxononanoate => 7,8-Diaminononanoate. S-Adenosyl-L-methionine + 8-Amino-7-oxononanoate <=> S-Adenosyl-4-methylthio-2-oxobutanoate + 7,8-Diaminononanoate (R03231, EC 2.6.1.62). Catalysed by adenosylmethionine---8-amino-7-oxononanoate aminotransferase: bioA (TUM22923_01520).
4. 7,8-Diaminononanoate => Dethiobiotin. ATP + 7,8-Diaminononanoate + CO2 <=> ADP + Orthophosphate + Dethiobiotin (R03182, EC 6.3.3.3). Catalysed by dethiobiotin synthetase: bioD (TUM22923_01500).
5. Dethiobiotin => Biotin. Dethiobiotin + Sulfur donor + 2 S-Adenosyl-L-methionine + 2 e- + 2 H+ <=> Biotin + 2 L-Methionine + 2 5'-Deoxyadenosine (R01078, EC 2.8.1.6). Catalysed by biotin synthase: bioB (TUM22923_01530).

[Adenine ribonucleotide biosynthesis, IMP => ADP,ATP (module M00049, complete in this genome)]
1. IMP => N6-(1,2-Dicarboxyethyl)-AMP. GTP + IMP + L-Aspartate <=> GDP + Orthophosphate + N6-(1,2-Dicarboxyethyl)-AMP (R01135, EC 6.3.4.4). Catalysed by adenylosuccinate synthase: purA (TUM22923_09630).
2. N6-(1,2-Dicarboxyethyl)-AMP => AMP. N6-(1,2-Dicarboxyethyl)-AMP <=> Fumarate + AMP (R01083, EC 4.3.2.2). Catalysed by adenylosuccinate lyase: purB (TUM22923_15280).
3. AMP => ADP. ATP + AMP <=> 2 ADP (R00127, EC 2.7.4.3). Catalysed by adenylate kinase: adK (TUM22923_02900).
4. ADP => ATP. ATP + NDP <=> ADP + Nucleoside triphosphate (R00331, EC 2.7.4.6). Catalysed by nucleoside-diphosphate kinase: ndk.

[Pantothenate biosynthesis, valine/L-aspartate => pantothenate (module M00119, complete in this genome)]
1. L-Valine <=> 3-Methyl-2-oxobutanoic acid. L-Valine + 2-Oxoglutarate <=> 3-Methyl-2-oxobutanoic acid + L-Glutamate (R01214, EC 2.6.1.42). Catalysed by branched-chain amino acid aminotransferase: ilvE (TUM22923_15480).
2. 3-Methyl-2-oxobutanoic acid => 2-Dehydropantoate. 5,10-Methylenetetrahydrofolate + 3-Methyl-2-oxobutanoic acid + H2O <=> Tetrahydrofolate + 2-Dehydropantoate (R01226, EC 2.1.2.11). Catalysed by 3-methyl-2-oxobutanoate hydroxymethyltransferase: panB (TUM22923_15010).
3. 2-Dehydropantoate => (R)-Pantoate. Reaction R02472.
4. New starting compound: L-Aspartate => beta-Alanine. L-Aspartate <=> beta-Alanine + CO2 (R00489, EC 4.1.1.11). Catalysed by aspartate 1-decarboxylase: panD (TUM22923_05640).
5. (R)-Pantoate + beta-Alanine => Pantothenate. ATP + (R)-Pantoate + beta-Alanine <=> AMP + Diphosphate + Pantothenate (R02473, EC 6.3.2.1). Catalysed by pantoate--beta-alanine ligase: panC (TUM22923_04260).

[Lipoic acid biosynthesis, plants and bacteria, octanoyl-ACP => dihydrolipoyl-E2/H (module M00881, complete in this genome)]
1. Octanoyl-[acp] => [Lipoyl-carrier protein E2]-N6-octanoyl-L-lysine. Octanoyl-[acp] + Lipoyl-carrier protein E2 <=> [Lipoyl-carrier protein E2]-N6-octanoyl-L-lysine + Acyl-carrier protein (R12427, EC 2.3.1.181). Catalysed by lipoyl(octanoyl) transferase: lipB (TUM22923_17030).
2. [Lipoyl-carrier protein E2]-N6-octanoyl-L-lysine => Enzyme N6-(dihydrolipoyl)lysine. [Lipoyl-carrier protein E2]-N6-octanoyl-L-lysine + [Fe-S] cluster scaffold protein carrying a [4Fe-4S]2+ cluster + 2 S-Adenosyl-L-methionine + 2 Reduced [2Fe-2S] ferredoxin + 8 H+ <=> Enzyme N6-(dihydrolipoyl)lysine + [Fe-S] cluster scaffold protein + 2 Hydrogen sulfide + 4 Fe2+ + 2 L-Methionine + 2 5'-Deoxyadenosine + 2 Oxidized [2Fe-2S] ferredoxin (R12423, EC 2.8.1.8). Catalysed by lipoyl synthase: lipA (TUM22923_17020).
3. From the substrate of step 1: Octanoyl-[acp] => [Glycine cleavage system H]-N6-octanoyl-L-lysine. Octanoyl-[acp] + Glycine cleavage system H <=> [Glycine cleavage system H]-N6-octanoyl-L-lysine + Acyl-carrier protein (R12428, EC 2.3.1.181). Catalysed by lipoyl(octanoyl) transferase: lipB.
4. [Glycine cleavage system H]-N6-octanoyl-L-lysine => Dihydrolipoylprotein. [Glycine cleavage system H]-N6-octanoyl-L-lysine + [Fe-S] cluster scaffold protein carrying a [4Fe-4S]2+ cluster + 2 S-Adenosyl-L-methionine + 2 Reduced [2Fe-2S] ferredoxin + 8 H+ <=> Dihydrolipoylprotein + [Fe-S] cluster scaffold protein + 2 Hydrogen sulfide + 4 Fe2+ + 2 L-Methionine + 2 5'-Deoxyadenosine + 2 Oxidized [2Fe-2S] ferredoxin (R12424, EC 2.8.1.8). Catalysed by lipoyl synthase: lipA.

[Coenzyme A biosynthesis, pantothenate => CoA (module M00120, complete in this genome)]
1. Pantothenate => D-4'-Phosphopantothenate. ATP + Pantothenate <=> ADP + D-4'-Phosphopantothenate (R03018, EC 2.7.1.33). Catalysed by type III pantothenate kinase: coaX (TUM22923_17090).
2. D-4'-Phosphopantothenate => (R)-4'-Phosphopantothenoyl-L-cysteine. Reaction R04230 or R04231.
3. (R)-4'-Phosphopantothenoyl-L-cysteine => Pantetheine 4'-phosphate. Reaction R03269.
4. Pantetheine 4'-phosphate => Dephospho-CoA. ATP + Pantetheine 4'-phosphate <=> Diphosphate + Dephospho-CoA (R03035, EC 2.7.7.3). Catalysed by pantetheine-phosphate adenylyltransferase: coaD (TUM22923_16640).
5. Dephospho-CoA => CoA. ATP + Dephospho-CoA <=> ADP + CoA (R00130, EC 2.7.1.24). Catalysed by dephospho-CoA kinase: coaE (TUM22923_01780).

[Glutathione biosynthesis, glutamate => glutathione (module M00118, complete in this genome)]
1. L-Glutamate => gamma-L-Glutamyl-L-cysteine. ATP + L-Glutamate + L-Cysteine <=> ADP + Orthophosphate + gamma-L-Glutamyl-L-cysteine (R00894, EC 6.3.2.2). Catalysed by glutamate---cysteine ligase: gshA (TUM22923_16960).
2. gamma-L-Glutamyl-L-cysteine => Glutathione. ATP + gamma-L-Glutamyl-L-cysteine + Glycine <=> ADP + Orthophosphate + Glutathione (R00497, EC 6.3.2.3). Catalysed by glutathione synthase: gshB (TUM22923_16950).

[Riboflavin biosynthesis, plants and bacteria, GTP => riboflavin/FMN/FAD (module M00125, partly present)]
1. GTP => 2,5-Diamino-6-(5-phospho-D-ribosylamino)pyrimidin-4(3H)-one. GTP + 4 H2O <=> Formate + 2,5-Diamino-6-(5-phospho-D-ribosylamino)pyrimidin-4(3H)-one + 2 Orthophosphate (R00425, EC 3.5.4.25). Catalysed by 3,4-dihydroxy 2-butanone 4-phosphate synthase / GTP cyclohydrolase II: ribB (TUM22923_02700).
2. 2,5-Diamino-6-(5-phospho-D-ribosylamino)pyrimidin-4(3H)-one => 5-Amino-6-(5'-phosphoribosylamino)uracil. 2,5-Diamino-6-(5-phospho-D-ribosylamino)pyrimidin-4(3H)-one + H2O <=> 5-Amino-6-(5'-phosphoribosylamino)uracil + Ammonia (R03459, EC 3.5.4.26). Catalysed by diaminohydroxyphosphoribosylaminopyrimidine deaminase / 5-amino-6-(5-phosphoribosylamino)uracil reductase: ribD (TUM22923_02750).
3. 5-Amino-6-(5'-phosphoribosylamino)uracil => 5-Amino-6-(5'-phospho-D-ribitylamino)uracil. 5-Amino-6-(5'-phospho-D-ribitylamino)uracil + NADP+ <=> 5-Amino-6-(5'-phosphoribosylamino)uracil + NADPH + H+ (R03458, EC 1.1.1.193). Catalysed by diaminohydroxyphosphoribosylaminopyrimidine deaminase / 5-amino-6-(5-phosphoribosylamino)uracil reductase: ribD.
4. 5-Amino-6-(5'-phospho-D-ribitylamino)uracil => 5-Amino-6-(1-D-ribitylamino)uracil. Reaction R07280.
5. New starting compound: D-Ribulose 5-phosphate => L-3,4-Dihydroxybutan-2-one 4-phosphate. D-Ribulose 5-phosphate <=> L-3,4-Dihydroxybutan-2-one 4-phosphate + Formate (R07281, EC 4.1.99.12). Catalysed by 3,4-dihydroxy 2-butanone 4-phosphate synthase / GTP cyclohydrolase II: ribB.
6. 5-Amino-6-(1-D-ribitylamino)uracil + L-3,4-Dihydroxybutan-2-one 4-phosphate => 6,7-Dimethyl-8-(D-ribityl)lumazine. 5-Amino-6-(1-D-ribitylamino)uracil + L-3,4-Dihydroxybutan-2-one 4-phosphate <=> 6,7-Dimethyl-8-(D-ribityl)lumazine + 2 H2O + Orthophosphate (R04457, EC 2.5.1.78). Catalysed by 6,7-dimethyl-8-ribityllumazine synthase: ribH (TUM22923_02690).
7. 6,7-Dimethyl-8-(D-ribityl)lumazine => Riboflavin. 2 6,7-Dimethyl-8-(D-ribityl)lumazine <=> Riboflavin + 5-Amino-6-(1-D-ribitylamino)uracil (R00066, EC 2.5.1.9). Catalysed by riboflavin synthase: ribE (TUM22923_02760).
8. Riboflavin => FMN. Reaction R00549.
9. FMN => FAD. Reaction R00161.

[De novo pyrimidine biosynthesis, glutamine (+ PRPP) => UMP (module M00051, partly present)]
1. L-Glutamine => Carbamoyl phosphate. 2 ATP + L-Glutamine + HCO3- + H2O <=> 2 ADP + Orthophosphate + L-Glutamate + Carbamoyl phosphate (R00575, EC 6.3.5.5). Catalysed by carbamoyl-phosphate synthase large subunit: carB (TUM22923_06690); carbamoyl-phosphate synthase small subunit: carA (TUM22923_06680).
2. Carbamoyl phosphate => N-Carbamoyl-L-aspartate. Carbamoyl phosphate + L-Aspartate <=> Orthophosphate + N-Carbamoyl-L-aspartate (R01397, EC 2.1.3.2). Catalysed by aspartate carbamoyltransferase catalytic subunit: pyrB (TUM22923_02430).
3. N-Carbamoyl-L-aspartate => (S)-Dihydroorotate. (S)-Dihydroorotate + H2O <=> N-Carbamoyl-L-aspartate (R01993, EC 3.5.2.3). Catalysed by dihydroorotase: pyrC (TUM22923_16280).
4. (S)-Dihydroorotate => Orotate. (S)-Dihydroorotate + Quinone <=> Orotate + Hydroquinone (R01868, EC 1.3.5.2). Catalysed by dihydroorotate dehydrogenase: pyrD (TUM22923_09160).
5. Orotate + 5-Phospho-alpha-D-ribose 1-diphosphate => Orotidine 5'-phosphate. Orotidine 5'-phosphate + Diphosphate <=> Orotate + 5-Phospho-alpha-D-ribose 1-diphosphate (R01870, EC 2.4.2.10). Catalysed by orotate phosphoribosyltransferase: pyrE (TUM22923_17470).
6. Orotidine 5'-phosphate => UMP. Orotidine 5'-phosphate <=> UMP + CO2 (R00965, EC 4.1.1.23). Catalysed by orotidine-5'-phosphate decarboxylase: pyrF (TUM22923_02150).

[Ubiquinone biosynthesis, prokaryotes, chorismate (+ polyprenyl-PP) => ubiquinol (module M00117, partly present)]
1. Chorismate <=> 4-Hydroxybenzoate. 4-Hydroxybenzoate + Pyruvate <=> Chorismate (R01302, EC 4.1.3.40). Catalysed by chorismate lyase: ubiC (TUM22923_04390).
2. 4-Hydroxybenzoate + all-trans-Polyprenyl diphosphate => 4-Hydroxy-3-polyprenylbenzoate. all-trans-Polyprenyl diphosphate + 4-Hydroxybenzoate <=> 4-Hydroxy-3-polyprenylbenzoate + Diphosphate (R05000, EC 2.5.1.39). Catalysed by 4-hydroxybenzoate polyprenyltransferase: ubiA (TUM22923_15200).
3. 4-Hydroxy-3-polyprenylbenzoate => 2-Polyprenylphenol. Reaction R04985.
4. 2-Polyprenylphenol => 2-Polyprenyl-6-hydroxyphenol. Reaction R08768.
5. 2-Polyprenyl-6-hydroxyphenol => 2-Polyprenyl-6-methoxyphenol. 2-Polyprenyl-6-hydroxyphenol + S-Adenosyl-L-methionine <=> 2-Polyprenyl-6-methoxyphenol + S-Adenosyl-L-homocysteine (R08769, EC 2.1.1.222). Catalysed by 2-polyprenyl-6-hydroxyphenyl methylase / 3-demethylubiquinone-9 3-methyltransferase: ubiG (TUM22923_12910).
6. 2-Polyprenyl-6-methoxyphenol => 2-Methoxy-6-all-trans-polyprenyl-1,4-benzoquinol. 2-Polyprenyl-6-methoxyphenol + Oxygen <=> 2-Methoxy-6-all-trans-polyprenyl-1,4-benzoquinol + H2O (R12658, EC 1.14.13.-). Catalysed by 2-octaprenyl-6-methoxyphenol hydroxylase: ubiH (TUM22923_16140).
7. 2-Methoxy-6-all-trans-polyprenyl-1,4-benzoquinol => 5-Methoxy-2-methyl-3-(all-trans-polyprenyl)benzene-1,4-diol. S-Adenosyl-L-methionine + 2-Methoxy-6-all-trans-polyprenyl-1,4-benzoquinol <=> S-Adenosyl-L-homocysteine + 5-Methoxy-2-methyl-3-(all-trans-polyprenyl)benzene-1,4-diol (R09737, EC 2.1.1.201). Catalysed by demethylmenaquinone methyltransferase / 2-methoxy-6-polyprenyl-1,4-benzoquinol methylase: ubiE (TUM22923_16370).
8. 5-Methoxy-2-methyl-3-(all-trans-polyprenyl)benzene-1,4-diol => 3-Demethylubiquinol. Reaction R12067.
9. 3-Demethylubiquinol => Ubiquinol. S-Adenosyl-L-methionine + 3-Demethylubiquinol <=> S-Adenosyl-L-homocysteine + Ubiquinol (R12657, EC 2.1.1.64). Catalysed by 2-polyprenyl-6-hydroxyphenyl methylase / 3-demethylubiquinone-9 3-methyltransferase: ubiG.

[Pimeloyl-ACP biosynthesis, BioC-BioH pathway, malonyl-ACP => pimeloyl-ACP (module M00572, partly present)]
1. Malonyl-[acyl-carrier protein] => Malonyl-[acp] methyl ester. Reaction R09543.
2. Malonyl-[acp] methyl ester => 3-Ketoglutaryl-[acp] methyl ester. Malonyl-[acp] methyl ester + Malonyl-[acyl-carrier protein] <=> 3-Ketoglutaryl-[acp] methyl ester + CO2 + Acyl-carrier protein (R10115, EC 2.3.1.179). Catalysed by 3-oxoacyl-[acyl-carrier-protein] synthase II: fabF (TUM22923_12320).
3. 3-Ketoglutaryl-[acp] methyl ester => 3-Hydroxyglutaryl-[acp] methyl ester. Reaction R10116.
4. 3-Hydroxyglutaryl-[acp] methyl ester => Enoylglutaryl-[acp] methyl ester. 3-Hydroxyglutaryl-[acp] methyl ester <=> Enoylglutaryl-[acp] methyl ester + H2O (R10117, EC 4.2.1.59). Catalysed by 3-hydroxyacyl-[acyl-carrier-protein] dehydratase: fabZ (TUM22923_11120).
5. Enoylglutaryl-[acp] methyl ester => Glutaryl-[acp] methyl ester. Enoylglutaryl-[acp] methyl ester + NADPH + H+ <=> Glutaryl-[acp] methyl ester + NADP+ (R10118, EC 1.3.1.10). Catalysed by enoyl-[acyl-carrier protein] reductase I: fabI (TUM22923_05260).
6. Glutaryl-[acp] methyl ester => 3-Ketopimeloyl-[acp] methyl ester. Glutaryl-[acp] methyl ester + Malonyl-[acyl-carrier protein] <=> 3-Ketopimeloyl-[acp] methyl ester + CO2 + Acyl-carrier protein (R10119, EC 2.3.1.179). Catalysed by 3-oxoacyl-[acyl-carrier-protein] synthase II: fabF.
7. 3-Ketopimeloyl-[acp] methyl ester => 3-Hydroxypimeloyl-[acp] methyl ester. Reaction R10120.
8. 3-Hydroxypimeloyl-[acp] methyl ester => Enoylpimeloyl-[acp] methyl ester. 3-Hydroxypimeloyl-[acp] methyl ester <=> Enoylpimeloyl-[acp] methyl ester + H2O (R10121, EC 4.2.1.59). Catalysed by 3-hydroxyacyl-[acyl-carrier-protein] dehydratase: fabZ.
9. Enoylpimeloyl-[acp] methyl ester => Pimeloyl-[acyl-carrier protein] methyl ester. Enoylpimeloyl-[acp] methyl ester + NADPH + H+ <=> Pimeloyl-[acyl-carrier protein] methyl ester + NADP+ (R10122, EC 1.3.1.10). Catalysed by enoyl-[acyl-carrier protein] reductase I: fabI.
10. Pimeloyl-[acyl-carrier protein] methyl ester => Pimeloyl-[acyl-carrier protein]. Reaction R09725.

[Pyridoxal phosphate biosynthesis, erythrose-4P => pyridoxal-P (module M00124, partly present)]
1. D-Erythrose 4-phosphate <=> 4-Phospho-D-erythronate. Reaction R01825.
2. 4-Phospho-D-erythronate <=> 2-Oxo-3-hydroxy-4-phosphobutanoate. Reaction R04210.
3. 2-Oxo-3-hydroxy-4-phosphobutanoate <=> O-Phospho-4-hydroxy-L-threonine. O-Phospho-4-hydroxy-L-threonine + 2-Oxoglutarate <=> 2-Oxo-3-hydroxy-4-phosphobutanoate + L-Glutamate (R05085, EC 2.6.1.52). Catalysed by phosphoserine aminotransferase: serC-1 (TUM22923_12880).
4. O-Phospho-4-hydroxy-L-threonine => 2-Amino-3-oxo-4-phosphonooxybutyrate. O-Phospho-4-hydroxy-L-threonine + NAD+ <=> 2-Amino-3-oxo-4-phosphonooxybutyrate + NADH + H+ (R05681, EC 1.1.1.262). Catalysed by 4-hydroxythreonine-4-phosphate dehydrogenase: pdxA (TUM22923_16070).
5. 2-Amino-3-oxo-4-phosphonooxybutyrate => 3-Amino-2-oxopropyl phosphate. 2-Amino-3-oxo-4-phosphonooxybutyrate <=> 3-Amino-2-oxopropyl phosphate + CO2 (R07406, EC 1.1.1.262). Catalysed by 4-hydroxythreonine-4-phosphate dehydrogenase: pdxA.
6. 3-Amino-2-oxopropyl phosphate => Pyridoxine phosphate. 3-Amino-2-oxopropyl phosphate + 1-Deoxy-D-xylulose 5-phosphate <=> Pyridoxine phosphate + Orthophosphate + 2 H2O (R05838, EC 2.6.99.2). Catalysed by pyridoxine 5-phosphate synthase: pdxJ (TUM22923_12250).
7. Pyridoxine phosphate => Pyridoxal phosphate. Reaction R00278.

[Molybdenum cofactor biosynthesis, GTP => molybdenum cofactor (module M00880, partly present)]
1. GTP => (8S)-3',8-Cyclo-7,8-dihydroguanosine 5'-triphosphate. GTP + S-Adenosyl-L-methionine + Reduced acceptor <=> (8S)-3',8-Cyclo-7,8-dihydroguanosine 5'-triphosphate + 5'-Deoxyadenosine + L-Methionine + Acceptor (R09394, EC 4.1.99.22). Catalysed by GTP 3',8-cyclase: moaA (TUM22923_12460).
2. (8S)-3',8-Cyclo-7,8-dihydroguanosine 5'-triphosphate => Precursor Z. (8S)-3',8-Cyclo-7,8-dihydroguanosine 5'-triphosphate + H2O <=> Precursor Z + Diphosphate (R11372, EC 4.6.1.17). Catalysed by cyclic pyranopterin monophosphate synthase: moaC (TUM22923_15540).
3. Precursor Z => Molybdopterin. Precursor Z + 2 Thiocarboxy-[sulfur-carrier protein] <=> Molybdopterin + 2 Sulfur-carrier protein (R09395, EC 2.8.1.12). Catalysed by molybdopterin synthase catalytic subunit: moaE (TUM22923_11930).
4. Molybdopterin => Adenylated molybdopterin. ATP + Molybdopterin <=> Diphosphate + Adenylated molybdopterin (R09726, EC 2.7.7.75). Catalysed by molybdopterin adenylyltransferase: mogA (TUM22923_12570).
5. Adenylated molybdopterin => Molybdoenzyme molybdenum cofactor. Reaction R09735.

[C1-unit interconversion, prokaryotes (module M00140, partly present)]
1. Tetrahydrofolate => 5,10-Methylenetetrahydrofolate. 5,10-Methylenetetrahydrofolate + Glycine + H2O <=> Tetrahydrofolate + L-Serine (R00945, EC 2.1.2.1). Catalysed by glycine hydroxymethyltransferase: glyA1 (TUM22923_02840).
2. 5,10-Methylenetetrahydrofolate <=> 5,10-Methenyltetrahydrofolate. 5,10-Methylenetetrahydrofolate + NADP+ <=> 5,10-Methenyltetrahydrofolate + NADPH (R01220, EC 1.5.1.5). Catalysed by methylenetetrahydrofolate dehydrogenase (NADP+) / methenyltetrahydrofolate cyclohydrolase: folD (TUM22923_09270).
3. 5,10-Methenyltetrahydrofolate <=> 10-Formyltetrahydrofolate. 5,10-Methenyltetrahydrofolate + H2O <=> 10-Formyltetrahydrofolate + H+ (R01655, EC 3.5.4.9). Catalysed by methylenetetrahydrofolate dehydrogenase (NADP+) / methenyltetrahydrofolate cyclohydrolase: folD.
4. 10-Formyltetrahydrofolate => Tetrahydrofolate. Reaction R00943.

[Thiamine biosynthesis, archaea, AIR (+ NAD+) => TMP/TPP (module M00896, partly present)]
1. Glycine + NAD+ => ADP-5-ethyl-4-methylthiazole-2-carboxylate. Reaction R12026.
2. ADP-5-ethyl-4-methylthiazole-2-carboxylate => 2-(2-Carboxy-4-methylthiazol-5-yl)ethyl phosphate. Reaction R10711.
3. New starting compound: Aminoimidazole ribotide => 4-Amino-2-methyl-5-(phosphooxymethyl)pyrimidine. Aminoimidazole ribotide + S-Adenosyl-L-methionine <=> 4-Amino-2-methyl-5-(phosphooxymethyl)pyrimidine + 5'-Deoxyadenosine + L-Methionine + Formate + CO (R03472, EC 4.1.99.17). Catalysed by phosphomethylpyrimidine synthase: thiC (TUM22923_07800).
4. 4-Amino-2-methyl-5-(phosphooxymethyl)pyrimidine => 4-Amino-5-hydroxymethyl-2-methylpyrimidine diphosphate. ATP + 4-Amino-2-methyl-5-(phosphooxymethyl)pyrimidine <=> ADP + 4-Amino-5-hydroxymethyl-2-methylpyrimidine diphosphate (R04509, EC 2.7.4.7). Catalysed by hydroxymethylpyrimidine/phosphomethylpyrimidine kinase: thiD (TUM22923_07750).
5. 4-Amino-5-hydroxymethyl-2-methylpyrimidine diphosphate + 2-(2-Carboxy-4-methylthiazol-5-yl)ethyl phosphate => Thiamin monophosphate. Reaction R10712.
6. Thiamin monophosphate => Thiamin diphosphate. ATP + Thiamin monophosphate <=> ADP + Thiamin diphosphate (R00617, EC 2.7.4.16). Catalysed by thiamine-monophosphate kinase: thiL (TUM22923_02190).

[Further reactions]
  Uroporphyrinogen III => Precorrin 2. 2 S-Adenosyl-L-methionine + Uroporphyrinogen III <=> 2 S-Adenosyl-L-homocysteine + Precorrin 2 (R03194, EC 2.1.1.107). Catalysed by uroporphyrin-III C-methyltransferase: TUM22923_14330.
  1-Deoxy-D-xylulose 5-phosphate + Iminoglycine + Thiocarboxy-[sulfur-carrier protein] => 2-[(2R,5Z)-2-Carboxy-4-methylthiazol-5(2H)-ylidene]ethyl phosphate. 1-Deoxy-D-xylulose 5-phosphate + Iminoglycine + Thiocarboxy-[sulfur-carrier protein] <=> 2-[(2R,5Z)-2-Carboxy-4-methylthiazol-5(2H)-ylidene]ethyl phosphate + Sulfur-carrier protein + 2 H2O (R10247, EC 2.8.1.10). Catalysed by thiazole synthase: thiG (TUM22923_07770).
  Demethylmenaquinol => Menaquinol. Demethylmenaquinol + S-Adenosyl-L-methionine <=> Menaquinol + S-Adenosyl-L-homocysteine (R09736, EC 2.1.1.163). Catalysed by demethylmenaquinone methyltransferase / 2-methoxy-6-polyprenyl-1,4-benzoquinol methylase: ubiE.
  Adenosyl cobyrinate hexaamide => Adenosyl cobinamide. ATP + Adenosyl cobyrinate hexaamide + (R)-1-Aminopropan-2-ol <=> ADP + Orthophosphate + Adenosyl cobinamide (R07302, EC 6.3.1.10). Catalysed by adenosylcobinamide-phosphate synthase: cobD (TUM22923_12610).
  Adenosyl cobyrinate hexaamide => Adenosyl cobinamide phosphate. Adenosyl cobyrinate hexaamide + D-1-Aminopropan-2-ol O-phosphate + ATP <=> Adenosyl cobinamide phosphate + ADP + Orthophosphate (R06529, EC 6.3.1.10). Catalysed by adenosylcobinamide-phosphate synthase: cobD.
  Coproporphyrin III => Fe-coproporphyrin III. Fe-coproporphyrin III + 2 H+ <=> Coproporphyrin III + Fe2+ (R11329, EC 4.99.1.9). Catalysed by protoporphyrin/coproporphyrin ferrochelatase: hemH.
  D-Glucose 1-phosphate => UDP-glucose. UTP + D-Glucose 1-phosphate <=> Diphosphate + UDP-glucose (R00289, EC 2.7.7.9). Catalysed by UTP--glucose-1-phosphate uridylyltransferase: galU-1 (TUM22923_14600).
  UDP-glucose => UDP-glucuronate. UDP-glucose + H2O + 2 NAD+ <=> UDP-glucuronate + 2 NADH + 2 H+ (R00286, EC 1.1.1.22). Catalysed by UDPglucose 6-dehydrogenase: udg2 (TUM22923_12790).
  L-Gulonate => L-Gulono-1,4-lactone. L-Gulono-1,4-lactone + H2O <=> L-Gulonate (R02933, EC 3.1.1.17). Catalysed by gluconolactonase: TUM22923_05090.
  (2R)-3-Sulfolactate => 3-Sulfopyruvate. (2R)-3-Sulfolactate + NAD+ <=> 3-Sulfopyruvate + NADH + H+ (R07136, EC 1.1.1.337). Catalysed by L-2-hydroxycarboxylate dehydrogenase (NAD+): TUM22923_05110.
  8-Amino-7-(carboxyamino)nonanoate => Dethiobiotin. 8-Amino-7-(carboxyamino)nonanoate + ATP <=> Dethiobiotin + ADP + Orthophosphate (R12934, EC 6.3.3.3). Catalysed by dethiobiotin synthetase: bioD.
  Heme => Heme O. Heme + H2O + trans,trans-Farnesyl diphosphate <=> Heme O + Diphosphate (R07411, EC 2.5.1.141). Catalysed by heme o synthase: ctaB (TUM22923_16710).
  Heme O => Heme A. Heme O + H2O + 2 Acceptor <=> Heme A + 2 Reduced acceptor (R07412, EC 1.17.99.9). Catalysed by heme a synthase: TUM22923_16720.
  GTP => 7,8-Dihydroneopterin 3'-triphosphate. GTP + H2O <=> 7,8-Dihydroneopterin 3'-triphosphate + Formate (R00424, EC 3.5.4.16). Catalysed by GTP cyclohydrolase IA: folE.
  NAD+ => NADP+. ATP + NAD+ <=> ADP + NADP+ (R00104, EC 2.7.1.23). Catalysed by NAD+ kinase: nadK (TUM22923_15070).
  Dihydrofolate <=> Folate. Dihydrofolate + NAD+ <=> Folate + NADH + H+ (R02235, EC 1.5.1.3). Catalysed by dihydrofolate reductase: folA.
  Folate => Tetrahydrofolate. Tetrahydrofolate + 2 NAD+ <=> Folate + 2 NADH + 2 H+ (R00937, EC 1.5.1.3). Catalysed by dihydrofolate reductase: folA.
  Tetrahydrofolate <=> THF-L-glutamate. ATP + Tetrahydrofolate + L-Glutamate <=> ADP + Orthophosphate + THF-L-glutamate (R00942, EC 6.3.2.17). Catalysed by dihydrofolate synthase / folylpolyglutamate synthase: folC.
  Folate => Tetrahydrofolate. Tetrahydrofolate + 2 NADP+ <=> Folate + 2 NADPH + 2 H+ (R00940, EC 1.5.1.3). Catalysed by dihydrofolate reductase: folA.
  Dihydrofolate <=> Folate. Dihydrofolate + NADP+ <=> Folate + NADPH + H+ (R02236, EC 1.5.1.3). Catalysed by dihydrofolate reductase: folA.
  4-Amino-5-hydroxymethyl-2-methylpyrimidine => 4-Amino-2-methyl-5-(phosphooxymethyl)pyrimidine. ATP + 4-Amino-5-hydroxymethyl-2-methylpyrimidine <=> ADP + 4-Amino-2-methyl-5-(phosphooxymethyl)pyrimidine (R03471, EC 2.7.1.49). Catalysed by hydroxymethylpyrimidine/phosphomethylpyrimidine kinase: thiD.
  Enzyme N6-(dihydrolipoyl)lysine <=> Enzyme N6-(lipoyl)lysine. Enzyme N6-(dihydrolipoyl)lysine + NAD+ <=> Enzyme N6-(lipoyl)lysine + NADH + H+ (R07618, EC 1.8.1.4). Catalysed by dihydrolipoyl dehydrogenase: odhL (TUM22923_07410), lpdA (TUM22923_09210).
  L-Methionine => S-Adenosyl-L-methionine. Orthophosphate + Diphosphate + S-Adenosyl-L-methionine <=> ATP + L-Methionine + H2O (R00177, EC 2.5.1.6). Catalysed by S-adenosylmethionine synthetase: metK (TUM22923_17440).
  L-Cysteine => [Enzyme]-S-sulfanylcysteine. [Enzyme]-cysteine + L-Cysteine <=> [Enzyme]-S-sulfanylcysteine + L-Alanine (R07460, EC 2.8.1.7). Catalysed by cysteine desulfurase: iscS (TUM22923_11750).
  7,8-Dihydrobiopterin => Tetrahydrobiopterin. Tetrahydrobiopterin + NADP+ <=> 7,8-Dihydrobiopterin + NADPH + H+ (R11765, EC 1.5.1.3). Catalysed by dihydrofolate reductase: folA.
  THF-polyglutamate <=> THF-polyglutamate. ATP + THF-polyglutamate(n) + L-Glutamate <=> ADP + Orthophosphate + THF-polyglutamate(n+1) (R04241, EC 6.3.2.17). Catalysed by dihydrofolate synthase / folylpolyglutamate synthase: folC.

[Modules complete in this genome]
  Tetrahydrofolate biosynthesis, GTP => THF (M00126)
  Adenine ribonucleotide biosynthesis, IMP => ADP,ATP (M00049)
  Pyrimidine ribonucleotide biosynthesis, UMP => UDP/UTP,CDP/CTP (M00052)
  NAD biosynthesis, aspartate => quinolinate => NAD (M00115)
  Glutathione biosynthesis, glutamate => glutathione (M00118)
  Pantothenate biosynthesis, valine/L-aspartate => pantothenate (M00119)
  Coenzyme A biosynthesis, pantothenate => CoA (M00120)
  Heme biosynthesis, plants and bacteria, glutamate => heme (M00121)
  Biotin biosynthesis, pimeloyl-ACP/CoA => biotin (M00123)
  Lipoic acid biosynthesis, plants and bacteria, octanoyl-ACP => dihydrolipoyl-E2/H (M00881)
